One subsystem of E. coli iJR904 (bioasp/meneco-pp), a genome-scale metabolic model of an organism or community that the file does not name: 41 reactions.
The model file names no subsystems; reactions are grouped by the subsystem or pathway that their identifiers have in BiGG, VMH, KEGG or MetaCyc, so a group may be only a fragment of its pathway.

1. N-acetylneuraminate transport via diffusion (extracellular to periplasm)
   N-Acetylneuraminate [extraorganism] <=> N-Acetylneuraminate [periplasm]

2. Adenosine transport via diffusion (extracellular to periplasm)
   Adenosine [extraorganism] <=> Adenosine [periplasm]

3. Adenosylcobalimin transport via ton system (extermal)
   Adenosylcobalamin [extraorganism] + H+ [periplasm] => H+ [cytosol] + Adenosylcobalamin [periplasm]

4. Aerobactin secretion (to extracellular)
   Aerobactin minus Fe3 [periplasm] + H+ [periplasm] => H+ [cytosol] + Aerobactin minus Fe3 [extraorganism]

5. Aerobactin transport via ton system (extracellular)
   arbtn-fe3 [extraorganism] + H+ [periplasm] => H+ [cytosol] + arbtn-fe3 [periplasm]

6. Cobinamide transport via ton system (extermal)
   Cobinamide [extraorganism] + H+ [periplasm] => H+ [cytosol] + Cobinamide [periplasm]

7. Cob(1)alamin transport via ton system (extermal)
   Cob(I)alamin [extraorganism] + H+ [periplasm] => Cob(I)alamin [periplasm] + H+ [cytosol]

8. Chloramphenicol transport via TolC system
   Chloramphenicol [periplasm] + H+ [periplasm] => Chloramphenicol [extraorganism] + H+ [cytosol]

9. Coprogen transport via ton system (extracellular)
   Coprogen [extraorganism] + H+ [periplasm] => H+ [cytosol] + Coprogen [periplasm]

10. Copper transport out via proton antiport
   Cu+ [cytosol] + H+ [extraorganism] => H+ [cytosol] + Cu+ [extraorganism]

11. Deoxycytidine transport via diffusion (extracellular to periplasm)
   Deoxycytidine [extraorganism] <=> Deoxycytidine [periplasm]

12. Fatty acid (dodecanoate) transport via facilitated irreversible diffusion (extracellular to periplasm)
   Dodecanoate (n-C12:0) [extraorganism] => Dodecanoate (n-C12:0) [periplasm]

13. Doxorubicin transport via TolC system
   Doxorubicin [periplasm] + H+ [periplasm] => H+ [cytosol] + Doxorubicin [extraorganism]

14. Deoxyuridine transport via diffusion (extracellular to periplasm)
   Deoxyuridine [extraorganism] <=> Deoxyuridine [periplasm]

15. Ferric-dicitrate transport via ton system (extracellular)
   Fe(III)dicitrate [extraorganism] + H+ [periplasm] => Fe(III)dicitrate [periplasm] + H+ [cytosol]

16. Ferric 2,3-dihydroxybenzoylserine transport via ton system (extracellular)
   Ferric 2,3-dihydroxybenzoylserine [extraorganism] + H+ [periplasm] => H+ [cytosol] + Ferric 2,3-dihydroxybenzoylserine [periplasm]

17. Fe(III)hydroxamine transport via ton system (extracellular)
   Fe(III)hydroxamate [extraorganism] + H+ [periplasm] => H+ [cytosol] + Fe(III)hydroxamate [periplasm]

18. Ferrichrome transport via ton system (extracellular)
   Ferrichrome [extraorganism] + H+ [periplasm] => H+ [cytosol] + Ferrichrome [periplasm]

19. Fe-enterobactin transport via ton system (extracellular)
   Fe-enterobactin [extraorganism] + H+ [periplasm] => H+ [cytosol] + Fe-enterobactin [periplasm]

20. Ferroxamine transport via ton system (extracellular)
   Generic ferrioxamine-Fe-III [extraorganism] + H+ [periplasm] => Generic ferrioxamine-Fe-III [periplasm] + H+ [cytosol]

21. Fusidic acid transport via TolC system
   Fusidic acid [periplasm] + H+ [periplasm] => Fusidic acid [extraorganism] + H+ [cytosol]

22. Hexadecenoate transport via facilitated irreversible diffusion (extracellular to periplasm)
   Hexadecenoate (n-C16:1) [extraorganism] => Hexadecenoate (n-C16:1) [periplasm]

23. Inosine transport via diffusion (extracellular to periplasm)
   Inosine [extraorganism] <=> Inosine [periplasm]

24. Maltohexaose transport via diffusion (extracellular to periplasm) irreversible
   Maltohexaose [extraorganism] => Maltohexaose [periplasm]

25. MaltopentaoseMaltotriose transport via diffusion (extracellular to periplasm) irreversible
   Maltopentaose [extraorganism] => Maltopentaose [periplasm]

26. Maltotriose transport via diffusion (extracellular to periplasm) irreversible
   Maltotriose C18H32O16 [extraorganism] => Maltotriose C18H32O16 [periplasm]

27. MaltotetraoseMaltotriose transport via diffusion (extracellular to periplasm) irreversible
   Maltotetraose [extraorganism] => Maltotetraose [periplasm]

28. MaltoseMaltotriose transport via diffusion (extracellular to periplasm) irreversible
   Maltose C12H22O11 [extraorganism] => Maltose C12H22O11 [periplasm]

29. Minocycline transport via TolC system
   H+ [periplasm] + Minocycline [periplasm] => H+ [cytosol] + Minocycline [extraorganism]

30. Myo-inositol phosphate transport via diffusion (extracellular to periplasm)
   Myo-Inositol hexakisphosphate [extraorganism] => Myo-Inositol hexakisphosphate [periplasm]

31. Octadecanoate transport via facilitated irreversible diffusion (extracellular to periplasm)
   Octadecanoate (n-C18:0) [extraorganism] => Octadecanoate (n-C18:0) [periplasm]

32. Octadecenoate (n-C18:1) transport via facilitated irreversible diffusion (extracellular to periplasm)
   Octadecenoate (n-C18:1) [extraorganism] => Octadecenoate (n-C18:1) [periplasm]

33. Protoheme transport irreversible out via diffusion (periplasm to extracellular)
   Protoheme C34H30FeN4O4 [periplasm] => Protoheme C34H30FeN4O4 [extraorganism]

34. Tetradecanoate transport via facilitated irreversible diffusion (extracellular to periplasm)
   Tetradecanoate (n-C14:0) [extraorganism] => Tetradecanoate (n-C14:0) [periplasm]

35. Tetradecenoate transport via facilitated irreversible diffusion (extracellular to periplasm)
   Tetradecenoate (n-C14:1) [extraorganism] => Tetradecenoate (n-C14:1) [periplasm]

36. Tetracycline transport via TolC system
   H+ [periplasm] + Tetracycline [periplasm] => Tetracycline [extraorganism] + H+ [cytosol]

37. Uridine transport via diffusion (extracellular to periplasm)
   Uridine [extraorganism] <=> Uridine [periplasm]

38. Novobiocin transport via diffusion (extracellular to periplasm)
   Novobiocin [extraorganism] <=> Novobiocin [periplasm]

39. Novobiocin transport via TolC system
   H+ [periplasm] + Novobiocin [periplasm] => H+ [cytosol] + Novobiocin [extraorganism]

40. Rifampin transport via diffusion (extracellular to periplasm)
   Rifampin [extraorganism] <=> Rifampin [periplasm]

41. Rifampin transport via TolC system
   H+ [periplasm] + Rifampin [periplasm] => H+ [cytosol] + Rifampin [extraorganism]

Subsystem: Transport, Outer Membrane